Amino sugar and nucleotide sugar metabolism in Lactiplantibacillus plantarum
Subsystem of Lactobacillus plantarum strain B21 (Tjmoutinho/Lactobacillus), a genome-scale metabolic model of Lactiplantibacillus plantarum. It holds 15 reactions and 17 genes.
The model file names no subsystems; reactions are grouped by the subsystem or pathway that their identifiers have in BiGG, VMH, KEGG or MetaCyc, so a group may be only a fragment of its pathway.

1. ATP:L-arabinose 1-phosphotransferase (rxn01287_c), EC 2.7.1.46
   ATP + L-Arabinose <=> ADP + H+ + beta-L-Arabinose 1-phosphate  (cytosol)
   Genes: 1590_._144_._peg_._3093

2. CDP-3,6-dideoxy-D-glucose 2-epimerase (rxn02975_c), EC 5.1.3.10
   CDPparatose <=> CDPtyvelose  (cytosol)
   Genes: 1590_._144_._peg_._1019

3. N-Acetyl-D-glucosamine-6-phosphate amidohydrolase (rxn01484_c), EC 3.5.1.25
   H2O + N-Acetyl-D-glucosamine 6-phosphate <=> Acetate + D-Glucosamine phosphate  (cytosol)
   Genes: 1590_._144_._peg_._502

4. D-glucosamine-6-phosphate aminohydrolase (ketol isomerizing) (rxn00552_c), EC 3.5.99.6
   H2O + D-Glucosamine phosphate => NH3 + D-fructose-6-phosphate  (cytosol)
   Genes: 1590_._144_._peg_._202

5. D-Glucosamine 1-phosphate 1,6-phosphomutase (rxn01485_c), EC 5.4.2.10
   D-Glucosamine1-phosphate <=> D-Glucosamine phosphate  (cytosol)
   Genes: 1590_._144_._peg_._688

6. N-Acetyl-D-glucosamine 6-phosphate 2-epimerase (rxn01506_c), EC 5.1.3.9
   N-Acetyl-D-glucosamine 6-phosphate <=> N-Acetylmannosamine 6-phosphate  (cytosol)
   Genes: 1590_._144_._peg_._3070

7. ATP:N-acyl-D-mannosamine 6-phosphotransferase (rxn01951_c), EC 2.7.1.60
   ATP + N-Acetyl-D-mannosamine <=> ADP + H+ + N-Acetylmannosamine 6-phosphate  (cytosol)
   Genes: 1590_._144_._peg_._2574 or 1590_._144_._peg_._3128

8. UDP-N-acetylmuramate:NADP+ oxidoreductase (rxn02285_c), EC 1.1.1.158, 1.3.1.98
   NADP + UDP-MurNAc <=> NADPH + H+ + UDP-N-acetylglucosamine enolpyruvate  (cytosol)
   Genes: 1590_._144_._peg_._682

9. Phosphoenolpyruvate:UDP-N-acetyl-D-glucosamine 1-carboxyvinyl-transferase (rxn00461_c), EC 2.5.1.7
   UDP-N-acetylglucosamine + Phosphoenolpyruvate <=> Phosphate + UDP-N-acetylglucosamine enolpyruvate  (cytosol)
   Genes: 1590_._144_._peg_._2079 or 1590_._144_._peg_._453

10. Acetyl-CoA:D-glucosamine-1-phosphate N-acetyltransferase (rxn03638_c), EC 2.3.1.157
   Acetyl-CoA + D-Glucosamine1-phosphate => CoA + H+ + N-Acetyl-D-glucosamine1-phosphate  (cytosol)
   Genes: 1590_._144_._peg_._436 and 1590_._144_._peg_._436

11. UTP:N-acetyl-alpha-D-glucosamine-1-phosphate uridylyltransferase (rxn00293_c), EC 2.7.7.23
   UTP + N-Acetyl-D-glucosamine1-phosphate <=> PPi + UDP-N-acetylglucosamine  (cytosol)
   Genes: (1590_._144_._peg_._436 and 1590_._144_._peg_._436) or 1590_._144_._peg_._20

12. UDP-N-acetyl-D-glucosamine 2-epimerase (rxn00292_c), EC 3.2.1.183, 5.1.3.14
   H2O + UDP-N-acetylglucosamine => UDP + N-Acetyl-D-mannosamine  (cytosol)
   Genes: 1590_._144_._peg_._1019

13. UDP-N-acetyl-D-glucosamine 4-epimerase (rxn00295_c), EC 5.1.3.2, 5.1.3.7
   UDP-N-acetylglucosamine <=> UDP-N-acetyl-D-galactosamine  (cytosol)
   Genes: 1590_._144_._peg_._1862 or 1590_._144_._peg_._2998 or 1590_._144_._peg_._584

14. UDP-N-acetyl-D-glucosamine 2-epimerase (rxn00297_c), EC 5.1.3.14
   UDP-N-acetylglucosamine <=> UDP-N-acetyl-D-mannosamine  (cytosol)
   Genes: 1590_._144_._peg_._1019

15. ATP:D-galacturonate 1-phosphotransferase (rxn01455_c), EC 2.7.1.44
   ATP + D-Galacturonate <=> ADP + H+ + D-Galacturonate 1-phosphate  (cytosol)
   Genes: 1590_._144_._peg_._1340